Path2Models BMID000000140612: Glycerolipid metabolism
Organism: Rhodobacter sphaeroides (strain ATCC 17023 / 2.4.1 / NCIB 8253 / DSM 158)
9 reactions and 21 genes.
The model assigns no subsystems; reactions are grouped by the KEGG pathway of their KEGG reaction, so a group may be only a fragment of its pathway. Arrows are two-way because the pipeline did not curate directions.

- H2O + UDP-alpha-D-6-sulfoquinovose <-> UDP-D-glucose(2-) + HSO(3)(-) in the intracellular. UDP-6-sulfo-6-deoxyglucose sulfohydrolase (EC 3.13.1.1), encoded by RSP_2569 or MetaCyc_GJAS_1186_MONOMER.
- H2O + D-glyceraldehyde + NAD(+) <-> 2 H(+) + NADH(2-) + D-glycerate in the intracellular. D-Glyceraldehyde:NAD+ oxidoreductase (EC 1.2.1.3), encoded by RSP_1292 or RSP_1507 or RSP_2372 or RSP_3740 or RSP_4003 or MetaCyc_GJAS_3798_MONOMER or MetaCyc_GJAS_88_MONOMER or MetaCyc_GJAS_989_MONOMER or MetaCyc_GJAS_3996_MONOMER.
- H(+) + 3-phospho-D-glycerate + ADP <-> D-glycerate + ATP in the intracellular. ATP:(R)-glycerate 3-phosphotransferase (EC 2.7.1.31), encoded by MetaCyc_GJAS_3205_MONOMER.
- a 1,2-diacylglycerol-3-phosphate + CoA <-> 1-acyl-sn-glycerol 3-phosphate + acyl-CoA in the intracellular. acyl-CoA:1-acyl-sn-glycerol-3-phosphate 2-O-acyltransferase (EC 2.3.1.51), encoded by RSP_0735 or RSP_3827.
- CoA + 1-acyl-sn-glycerol 3-phosphate <-> acyl-CoA + sn-glycerol 3-phosphate(2-) in the intracellular. acyl-CoA:sn-glycerol-3-phosphate 1-O-acyltransferase (EC 2.3.1.15), encoded by RSP_1004 or RSP_2613 or MetaCyc_GJAS_1231_MONOMER.
- H(+) + sn-glycerol 3-phosphate(2-) + ADP <-> ATP + alditol in the intracellular. ATP:glycerol 3-phosphotransferase (EC 2.7.1.30), encoded by RSP_2662 or MetaCyc_GJAS_1280_MONOMER.
- H2O + sn-glycerol 3-phosphate(2-) <-> alditol + phosphate in the intracellular. sn-glycerol-3-phosphate phosphohydrolase (EC 3.1.3.21), encoded by RSP_2662.
- H(+) + a 1,2-diacylglycerol-3-phosphate + ADP <-> ATP + 1,2-diacyl-sn-glycerol in the intracellular. ATP:1,2-diacylglycerol 3-phosphotransferase (EC 2.7.1.107), encoded by RSP_3087 or MetaCyc_GJAS_3221_MONOMER.
- 1,2-diacyl-sn-glycerol + phosphate <-> a 1,2-diacylglycerol-3-phosphate + H2O in the intracellular. 1,2-diacyl-sn-glycerol 3-phosphate phosphohydrolase (EC 3.1.3.4, 3.1.3.81), encoded by RSP_3087.